Propanoate metabolism in an organism or community that the file does not name
Subsystem of SRR9220573.asm1 (Gibbons-Lab/2021_microbiome_course_data), a genome-scale metabolic model of an organism or community that the file does not name. It holds 4 reactions and 5 genes.
The model file names no subsystems; reactions are grouped by the subsystem or pathway that their identifiers have in BiGG, VMH, KEGG or MetaCyc, so a group may be only a fragment of its pathway.

reaction | equation | compartment | EC | gene rule | PMID
ACS2: Acetyl-CoA synthase (propionate) | ATP + CoA + Propionate (n-C3:0) → AMP + Propanoyl-CoA + Diphosphate | cytosol | 6.2.1.17 | k141_21_322 or k141_23_203 or k141_32_161 | -
PACPT_1 | CoA + Propionyladenylate ⇌ AMP + Propanoyl-CoA | cytosol | - | k141_23_203 | -
PPCOAC: Propionyl-CoA carboxylase | ATP + Bicarbonate + Propanoyl-CoA → ADP + H+ + (S)-Methylmalonyl-CoA + Phosphate | cytosol | 6.4.1.3 | k141_12_260 or k141_32_17 | -
APAT_1 | ATP + Propionate (n-C3:0) ⇌ Propionyladenylate + Diphosphate | cytosol | - | k141_23_203 | -

Genes: k141_21_322, k141_23_203, k141_32_161, k141_12_260, k141_32_17